One subsystem of bsubtilis (hollowjellyfish0405/GEM-Analysis-gapseq-AlphaGEM-Zebrafish), a genome-scale metabolic model of an organism or community that the file does not name: 8 reactions and 9 genes.

- ATP + L-Aspartate <-> ADP + 4-Phospho-L-aspartate in the cytosol. ATP:L-aspartate 4-phosphotransferase (EC 2.7.2.4), encoded by sp_P08495_P08495 or sp_Q04795_Q04795.
- Phosphate + NADP + L-Aspartate4-semialdehyde <-> H+ + NADPH + 4-Phospho-L-aspartate in the cytosol. L-Aspartate-4-semialdehyde:NADP+ oxidoreductase (phosphorylating) (EC 1.2.1.11), encoded by sp_Q04797_Q04797.
- Pyruvate + L-Aspartate4-semialdehyde -> H2O + H+ + (2S,4S)-4-Hydroxy-2,3,4,5-tetrahydrodipicolinate in the cytosol. L-Aspartate-4-semialdehyde hydro-lyase (adding pyruvate and cyclizing) (EC 4.3.3.7, 4.2.1.52), encoded by sp_Q04796_Q04796.
- H+ + NADH + (2S,4S)-4-Hydroxy-2,3,4,5-tetrahydrodipicolinate -> H2O + NAD + tetrahydrodipicolinate in the cytosol. 2,3,4,5-Tetrahydrodipicolinate:NAD+ oxidoreductase (EC 1.17.1.8, 1.3.1.26), encoded by sp_P42976_P42976.
- H+ + NADPH + (2S,4S)-4-Hydroxy-2,3,4,5-tetrahydrodipicolinate -> H2O + NADP + tetrahydrodipicolinate in the cytosol. 2,3,4,5-Tetrahydrodipicolinate:NADP+ oxidoreductase (EC 1.17.1.8, 1.3.1.26), encoded by sp_P42976_P42976.
- LL-2,6-Diaminopimelate <-> meso-2,6-Diaminopimelate in the cytosol. LL-2,6-Diaminoheptanedioate 2-epimerase (EC 5.1.1.7), encoded by sp_O32114_O32114.
- H+ + meso-2,6-Diaminopimelate -> CO2 + L-Lysine in the cytosol. meso-2,6-diaminoheptanedioate carboxy-lyase (L-lysine-forming) (EC 4.1.1.20), encoded by sp_P23630_P23630.
- 2-Oxoglutarate + LL-2,6-Diaminopimelate -> H2O + H+ + L-Glutamate + tetrahydrodipicolinate in the cytosol. LL-2,6-diaminoheptanedioate:2-oxoglutarate aminotransferase (EC 2.6.1.83), encoded by sp_O31665_O31665 or sp_P39643_P39643.

Subsystem: L-lysine biosynthesis VI